Taurine and hypotaurine metabolism - Synechococcus sp. KORDI-100
KEGG pathway synk00430
Organism: Synechococcus sp. KORDI-100 (Prokaryotes > Bacteria > Cyanobacteriota > Synechococcus)
The steps and any description are KEGG's general ones. This genome's genes are matched to them by orthology.
Class: Metabolism > Metabolism of other amino acids

Reactions:
- Acetyl phosphate <=> Acetate. ATP + Acetate <=> ADP + Acetyl phosphate (R00315, EC 2.7.2.1). Catalysed by acetate kinase: KR100_02055.
- Taurine => 5-L-Glutamyl-taurine. (5-L-Glutamyl)-peptide + Taurine <=> Peptide + 5-L-Glutamyl-taurine (R01687, EC 2.3.2.2). Catalysed by gamma-glutamyltranspeptidase / glutathione hydrolase: KR100_10575.
- L-Alanine <=> Pyruvate. L-Alanine + NAD+ + H2O <=> Pyruvate + Ammonia + NADH + H+ (R00396, EC 1.4.1.1). Catalysed by alanine dehydrogenase: KR100_13520.

Compounds on the reference map, across all species:
Pyruvate; Acetyl-CoA; L-Glutamate; 2-Oxoglutarate; Acetate; L-Alanine; Acetaldehyde; Sulfite; L-Cysteine; Acetyl phosphate; Taurine; L-Cysteate; Hypotaurine; Sulfoacetaldehyde; 3-Sulfino-L-alanine; Cysteamine; Taurocyamine; N-Phosphotaurocyamine; Taurocholate; 2-Hydroxyethanesulfonate; 5-L-Glutamyl-taurine; Aminoacetaldehyde; Sulfoacetate; Sulfoacetyl-CoA

Related pathways:
- Cysteine and methionine metabolism; Cyanoamino acid metabolism; Glutathione metabolism; Pyruvate metabolism; Sulfur metabolism
